Cardiolipin Biosynthesis CL(10:0/16:0/20:0/20:1(13Z)) (PW005275)

Organism: Saccharomyces cerevisiae S288C
Source: YMDB

Reactions of these enzymes among the pathway's metabolites
1. PA(10:0/16:0) + Hydrogen Ion + Cytidine triphosphate => Pyrophosphate + CDP-DG(10:0/16:0); enzyme: Phosphatidate cytidylyltransferase (CDS1), Phosphatidate cytidylyltransferase, mitochondrial (TAM41)
2. CDP-DG(10:0/16:0) + Glycerol 3-phosphate => PGP(16:0/16:0) + Hydrogen Ion + Cytidine monophosphate; enzyme: CDP-diacylglycerol--glycerol-3-phosphate 3-phosphatidyltransferase (PGS1)
3. PGP(16:0/16:0) + water => phosphate + PG(16:0/16:0); enzyme: Phosphatidylglycerophosphatase GEP4, mitochondrial (GEP4)
4. PG(16:0/16:0) + CDP-DG(20:0/20:1(13Z)) => Cytidine monophosphate + Hydrogen Ion + CL(10:0/16:0/20:0/20:1(13Z)); enzyme: Cardiolipin synthase (CRD1)
5. CL(10:0/16:0/20:0/20:1(13Z)) => 1-MLCL(0:0/10:0/16:0/20:0); enzyme: Cld1p (N1P9W4)
6. 2-MLCL(10:0/16:0/20:0/0:0) => CL(10:0/16:0/20:0/20:1(13Z)); enzyme: Taz1p (N1NWI7)

Proteins
Probable 1-acyl-sn-glycerol-3-phosphate acyltransferase (SLC1, YDL052C, P33333); Glycerol-3-phosphate O-acyltransferase 1 (GPT1, YBL011W, P32784); Glycerol-3-phosphate O-acyltransferase 2 (GPT2, YKR067W, P36148); Lysophospholipid acyltransferase (ALE1, YOR175C, Q08548); CDP-diacylglycerol--glycerol-3-phosphate 3-phosphatidyltransferase (PGS1, YCL004W, P25578); Phosphatidate cytidylyltransferase (CDS1, YBR029C, P38221); Cardiolipin synthase (CRD1, YDL142C, Q07560); Lipase 5 (TGL5, YOR081C, Q12043); Lipase 4 (TGL4, YKR089C, P36165); Phosphatidylglycerophosphatase GEP4, mitochondrial (GEP4, YHR100C, P38812); Taz1p (N1NWI7); Cld1p (N1P9W4); Mitochondrial distribution and morphology protein 35 (MDM35, YKL053C-A, O60200); Mitochondrial distribution and morphology protein 10 (MDM10, YAL010C, P18409); Maintenance of mitochondrial morphology protein 1 (MMM1, YLL006W, P41800); Mitochondrial distribution and morphology protein 34 (MDM34, YGL219C, P53083); Phosphatidate cytidylyltransferase, mitochondrial (TAM41, YGR046W, P53230); Protein UPS1, mitochondrial (UPS1, YLR193C, Q05776); Lysophosphatidic acid:oleoyl-CoA acyltransferase 1 (LOA1, YPR139C, Q06508); Mitochondrial distribution and morphology protein 12 (MDM12, YOL009C, Q92328)

Metabolites
Coenzyme A; Glycerol 3-phosphate; Pyrophosphate; LPA(16:0/0:0); Cytidine triphosphate; Palmityl-CoA; Dihydroxyacetone phosphate; Cytidine monophosphate; NADPH; NADP; hexadec-2-enoyl-CoA; palmitoyl-CoA; hydron; water; phosphate; PA(16:0/16:1(9Z)); CL(10:0/16:0/20:0/20:1(13Z)); 1-MLCL(0:0/10:0/16:0/20:0); 2-MLCL(10:0/16:0/20:0/0:0); CDP-DG(10:0/16:0); CDP-DG(20:0/20:1(13Z)); PA(10:0/16:0); PGP(16:0/16:0); PG(16:0/16:0); Glycerone phosphate